Pathway: Pyrimidine metabolism - Riemerella anatipestifer CH3
KEGG pathway rat00240
Organism: Riemerella anatipestifer CH3 (Prokaryotes > Bacteria > Bacteroidota > Riemerella)
The steps and any description are KEGG's general ones. This genome's genes are matched to them by orthology.
Class: Metabolism > Nucleotide metabolism

[Pyrimidine ribonucleotide biosynthesis, UMP => UDP/UTP,CDP/CTP (module M00052, complete in this genome)]
(1) UMP <=> UDP. ATP + UMP <=> ADP + UDP (R00158, EC 2.7.4.22). Catalysed by uridylate kinase: M949_0335.
(2) UDP <=> UTP. ATP + UDP <=> ADP + UTP (R00156, EC 2.7.4.6). Catalysed by nucleoside-diphosphate kinase: M949_0590.
(3) UTP => CTP. ATP + UTP + Ammonia <=> ADP + Orthophosphate + CTP (R00571, EC 6.3.4.2). Catalysed by CTP synthase: M949_1569. Alternatively: ATP + UTP + L-Glutamine + H2O <=> ADP + Orthophosphate + CTP + L-Glutamate (R00573, EC 6.3.4.2). Catalysed by CTP synthase: M949_1569.
(4) CTP <=> CDP. ATP + CDP <=> ADP + CTP (R00570, EC 2.7.4.6). Catalysed by nucleoside-diphosphate kinase: M949_0590.

[Deoxyribonucleotide biosynthesis, ADP/GDP/CDP/UDP => dATP/dGTP/dCTP/dUTP (module M00053, complete in this genome)]
(1) ADP => dADP. dADP + Thioredoxin disulfide + H2O <=> Thioredoxin + ADP (R02017, EC 1.17.4.1). Catalysed by ribonucleoside-diphosphate reductase alpha chain: M949_1522; ribonucleoside-diphosphate reductase beta chain: M949_1521.
(2) dADP => dATP. ATP + dADP <=> ADP + dATP (R01137, EC 2.7.4.6). Catalysed by nucleoside-diphosphate kinase: M949_0590.
(3) New starting compound: GDP => dGDP. dGDP + Thioredoxin disulfide + H2O <=> GDP + Thioredoxin (R02019, EC 1.17.4.1). Catalysed by ribonucleoside-diphosphate reductase alpha chain: M949_1522; ribonucleoside-diphosphate reductase beta chain: M949_1521.
(4) dGDP => dGTP. ATP + dGDP <=> ADP + dGTP (R01857, EC 2.7.4.6). Catalysed by nucleoside-diphosphate kinase: M949_0590.
(5) New starting compound: CDP => dCDP. dCDP + Thioredoxin disulfide + H2O <=> Thioredoxin + CDP (R02024, EC 1.17.4.1). Catalysed by ribonucleoside-diphosphate reductase alpha chain: M949_1522; ribonucleoside-diphosphate reductase beta chain: M949_1521.
(6) dCDP <=> dCTP. ATP + dCDP <=> ADP + dCTP (R02326, EC 2.7.4.6). Catalysed by nucleoside-diphosphate kinase: M949_0590.
(7) New starting compound: UDP => dUDP. dUDP + Thioredoxin disulfide + H2O <=> Thioredoxin + UDP (R02018, EC 1.17.4.1). Catalysed by ribonucleoside-diphosphate reductase alpha chain: M949_1522; ribonucleoside-diphosphate reductase beta chain: M949_1521.
(8) dUDP <=> dUTP. ATP + dUDP <=> ADP + dUTP (R02331, EC 2.7.4.6). Catalysed by nucleoside-diphosphate kinase: M949_0590.

[Pyrimidine deoxyribonucleotide biosynthesis, UDP => dTTP (module M00938, partly present)]
(1) UDP => dUDP. Reaction R02018 (M949_1522, M949_1521), as in step 7 of module M00053.
(2) dUDP <=> dUTP. Reaction R02331 (M949_0590), as in step 8 of module M00053.
(3) dUTP => dUMP. Reaction R02100. No gene is listed for this step.
(4) dUMP => dTMP. dUMP + 5,10-Methylenetetrahydrofolate <=> Dihydrofolate + dTMP (R02101, EC 2.1.1.45). Catalysed by thymidylate synthase: M949_1758.
(5) dTMP => dTDP. Reaction R02094. No gene is listed for this step.
(6) dTDP <=> dTTP. ATP + dTDP <=> ADP + dTTP (R02093, EC 2.7.4.6). Catalysed by nucleoside-diphosphate kinase: M949_0590.

[Further reactions]
L-Glutamine => Carbamoyl phosphate. 2 ATP + L-Glutamine + HCO3- + H2O <=> 2 ADP + Orthophosphate + L-Glutamate + Carbamoyl phosphate (R00575, EC 6.3.5.5). Catalysed by carbamoyl-phosphate synthase large subunit: M949_1997; carbamoyl-phosphate synthase small subunit: M949_1995.
Carbamoyl phosphate => N-Carbamoyl-L-aspartate. Carbamoyl phosphate + L-Aspartate <=> Orthophosphate + N-Carbamoyl-L-aspartate (R01397, EC 2.1.3.2). Catalysed by aspartate carbamoyltransferase catalytic subunit: M949_1994.
N-Carbamoyl-L-aspartate <=> (S)-Dihydroorotate. (S)-Dihydroorotate + H2O <=> N-Carbamoyl-L-aspartate (R01993, EC 3.5.2.3). Catalysed by dihydroorotase: M949_1476.
(S)-Dihydroorotate <=> Orotate. (S)-Dihydroorotate + Quinone <=> Orotate + Hydroquinone (R01868, EC 1.3.5.2). Catalysed by dihydroorotate dehydrogenase: M949_0808.
Orotate + 5-Phospho-alpha-D-ribose 1-diphosphate <=> Orotidine 5'-phosphate. Orotidine 5'-phosphate + Diphosphate <=> Orotate + 5-Phospho-alpha-D-ribose 1-diphosphate (R01870, EC 2.4.2.10). Catalysed by uridine monophosphate synthetase: M949_0095.
Orotidine 5'-phosphate => UMP. Orotidine 5'-phosphate <=> UMP + CO2 (R00965, EC 4.1.1.23). Catalysed by uridine monophosphate synthetase: M949_0095.
Uracil => UMP. UMP + Diphosphate <=> Uracil + 5-Phospho-alpha-D-ribose 1-diphosphate (R00966, EC 2.4.2.9). Catalysed by uracil phosphoribosyltransferase: M949_0790.
UMP => Uridine. UMP + H2O <=> Uridine + Orthophosphate (R00963, EC 3.1.3.5). Catalysed by 5'-nucleotidase: M949_2023; 5'/3'-nucleotidase: M949_1160; 5'-nucleotidase / UDP-sugar diphosphatase: M949_2022.
Uridine => UMP. ATP + Uridine <=> ADP + UMP (R00964, EC 2.7.1.48). Catalysed by uridine kinase: M949_0022.
Uridine => UMP. UTP + Uridine <=> UDP + UMP (R00967). Catalysed by uridine kinase: M949_0022.
Uridine => UMP. GTP + Uridine <=> GDP + UMP (R00968, EC 2.7.1.48). Catalysed by uridine kinase: M949_0022.
Uridine => UMP. ITP + Uridine <=> IDP + UMP (R00970). Catalysed by uridine kinase: M949_0022.
Uridine <=> Uracil. Uridine + Orthophosphate <=> Uracil + alpha-D-Ribose 1-phosphate (R01876, EC 2.4.2.3). Catalysed by uridine phosphorylase: M949_0066.
Uridine => UMP. dGTP + Uridine <=> dGDP + UMP (R01880). Catalysed by uridine kinase: M949_0022.
Uridine => UMP. dTTP + Uridine <=> dTDP + UMP (R02097). Catalysed by uridine kinase: M949_0022.
Uridine => UMP. dCTP + Uridine <=> dCDP + UMP (R02327). Catalysed by uridine kinase: M949_0022.
Uridine => UMP. dUTP + Uridine <=> dUDP + UMP (R02332). Catalysed by uridine kinase: M949_0022.
dUMP => Deoxyuridine. dUMP + H2O <=> Deoxyuridine + Orthophosphate (R02102, EC 3.1.3.5). Catalysed by 5'-nucleotidase: M949_2023; 5'/3'-nucleotidase: M949_1160; 5'-nucleotidase / UDP-sugar diphosphatase: M949_2022.
Deoxyuridine => dUMP. ATP + Deoxyuridine <=> ADP + dUMP (R02099, EC 2.7.1.21). Catalysed by thymidine kinase: M949_1177.
Deoxyuridine <=> Uracil. Deoxyuridine + Orthophosphate <=> Uracil + 2-Deoxy-D-ribose 1-phosphate (R02484, EC 2.4.2.3). Catalysed by uridine phosphorylase: M949_0066.
dTMP => Thymidine. dTMP + H2O <=> Thymidine + Orthophosphate (R01569, EC 3.1.3.5). Catalysed by 5'-nucleotidase: M949_2023; 5'/3'-nucleotidase: M949_1160; 5'-nucleotidase / UDP-sugar diphosphatase: M949_2022.
Thymidine => dTMP. ATP + Thymidine <=> ADP + dTMP (R01567, EC 2.7.1.21). Catalysed by thymidine kinase: M949_1177.
dTTP => dTMP. dTTP + H2O <=> dTMP + Diphosphate (R11323, EC 3.6.1.-). Catalysed by nucleoside triphosphate pyrophosphatase: M949_1429.
UTP => UMP. UTP + H2O <=> UMP + Diphosphate (R00662, EC 3.6.1.-). Catalysed by nucleoside triphosphate pyrophosphatase: M949_1429.
CTP => CMP. CTP + H2O <=> CMP + Diphosphate (R00515, EC 3.6.1.-). Catalysed by nucleoside triphosphate pyrophosphatase: M949_1429.
Cytidine => CMP. ATP + Cytidine <=> ADP + CMP (R00513, EC 2.7.1.48). Catalysed by uridine kinase: M949_0022.
CMP => Cytidine. CMP + H2O <=> Cytidine + Orthophosphate (R00511, EC 3.1.3.5). Catalysed by 5'-nucleotidase: M949_2023; 5'/3'-nucleotidase: M949_1160; 5'-nucleotidase / UDP-sugar diphosphatase: M949_2022.
Cytidine => CMP. UTP + Cytidine <=> UDP + CMP (R00516). Catalysed by uridine kinase: M949_0022.
CMP <=> CDP. ATP + CMP <=> ADP + CDP (R00512, EC 2.7.4.25). Catalysed by CMP/dCMP kinase: M949_1912.
dCMP => dUMP. dCMP + H2O <=> dUMP + Ammonia (R01663, EC 3.5.4.12). Catalysed by dCMP deaminase: M949_0900.
dCMP => Deoxycytidine. dCMP + H2O <=> Deoxycytidine + Orthophosphate (R01664, EC 3.1.3.5). Catalysed by 5'-nucleotidase: M949_2023; 5'/3'-nucleotidase: M949_1160; 5'-nucleotidase / UDP-sugar diphosphatase: M949_2022.
Deoxycytidine => dCMP. ATP + Deoxycytidine <=> ADP + dCMP (R01666, EC 2.7.1.74). Catalysed by deoxyadenosine/deoxycytidine kinase: M949_0144.
dCMP <=> dCDP. ATP + dCMP <=> ADP + dCDP (R01665, EC 2.7.4.25). Catalysed by CMP/dCMP kinase: M949_1912.
2'-Deoxy-5-hydroxymethylcytidine-5'-diphosphate => 2'-Deoxy-5-hydroxymethylcytidine-5'-triphosphate. 2'-Deoxy-5-hydroxymethylcytidine-5'-diphosphate + ATP <=> 2'-Deoxy-5-hydroxymethylcytidine-5'-triphosphate + ADP (R00139, EC 2.7.4.6). Catalysed by nucleoside-diphosphate kinase: M949_0590.
Deoxycytidine => Deoxyuridine. Deoxycytidine + H2O <=> Deoxyuridine + Ammonia (R02485, EC 3.5.4.5). Catalysed by cytidine deaminase: M949_2113.
Cytidine => CMP. GTP + Cytidine <=> GDP + CMP (R00517, EC 2.7.1.48). Catalysed by uridine kinase: M949_0022.
Cytidine => CMP. dATP + Cytidine <=> dADP + CMP (R01548). Catalysed by uridine kinase: M949_0022.
Cytidine => Uridine. Cytidine + H2O <=> Uridine + Ammonia (R01878, EC 3.5.4.5). Catalysed by cytidine deaminase: M949_2113.
Cytidine => CMP. dGTP + Cytidine <=> dGDP + CMP (R02091). Catalysed by uridine kinase: M949_0022.
Cytidine => CMP. dCTP + Cytidine <=> dCDP + CMP (R02371). Catalysed by uridine kinase: M949_0022.
Cytidine => CMP. dUTP + Cytidine <=> dUDP + CMP (R02372). Catalysed by uridine kinase: M949_0022.
3'-UMP => Uridine. 3'-UMP + H2O <=> Uridine + Orthophosphate (R01877, EC 3.1.3.6). Catalysed by 5'/3'-nucleotidase: M949_1160.
3'-CMP => Cytidine. 3'-CMP + H2O <=> Cytidine + Orthophosphate (R02370, EC 3.1.3.6). Catalysed by 5'/3'-nucleotidase: M949_1160.

[Modules complete in this genome]
Pyrimidine ribonucleotide biosynthesis, UMP => UDP/UTP,CDP/CTP (M00052)
Deoxyribonucleotide biosynthesis, ADP/GDP/CDP/UDP => dATP/dGTP/dCTP/dUTP (M00053)
